Glycosphingolipid biosynthesis - ganglio series in an organism or community that the file does not name
Subsystem of SR_RA (itsamit/BovineGut), a genome-scale metabolic model of an organism or community that the file does not name. It holds 4 reactions and 10 genes.
The model file names no subsystems; reactions are grouped by the subsystem or pathway that their identifiers have in BiGG, VMH, KEGG or MetaCyc, so a group may be only a fragment of its pathway.

1. CMP N acetylneuraminate alpha N acetylneuraminyl 2 3 beta D galactoside alpha 2 8 N acetylneuraminyltransferase (rxn06735_c0sr), EC 2.4.99.8
   GM3 + CMP-N-acetylneuraminate <=> GD3 + CMP + H+  (c0sr)
   Genes: fig|6666666.1104745.peg.521

2. D Galactosyl N acetyl D galactosaminyl N acetylneuraminyl D galactosyl D glucosylceramide galactohydrolase (rxn11612_c0sr), EC 3.2.1.23
   H2O + GM1 <=> Galactose + GM2  (c0sr)
   Genes: fig|6666666.1104745.peg.925 or fig|6666666.1104745.peg.144

3. CMP N acetylneuraminate alpha N acetylneuraminyl 2 3 beta D galactoside alpha 2 8 N acetylneuraminyltransferase (rxn06735_c0ra), EC 2.4.99.8
   CMP-N-acetylneuraminate + GM3 <=> GD3 + CMP + H+  (c0ra)
   Genes: fig|6666666.1104744.peg.2126

4. D Galactosyl N acetyl D galactosaminyl N acetylneuraminyl D galactosyl D glucosylceramide galactohydrolase (rxn11612_c0ra), EC 3.2.1.23
   H2O + GM1 <=> Galactose + GM2  (c0ra)
   Genes: fig|6666666.1104744.peg.3015 or fig|6666666.1104744.peg.1139 or fig|6666666.1104744.peg.1811 or fig|6666666.1104744.peg.224 or fig|6666666.1104744.peg.2919 or fig|6666666.1104744.peg.3674

Genes: fig|6666666.1104745.peg.521, fig|6666666.1104745.peg.925, fig|6666666.1104745.peg.144, fig|6666666.1104744.peg.2126, fig|6666666.1104744.peg.3015, fig|6666666.1104744.peg.1139, fig|6666666.1104744.peg.1811, fig|6666666.1104744.peg.224, fig|6666666.1104744.peg.2919, fig|6666666.1104744.peg.3674